Aminosugar metabolism in Streptococcus sanguinis VMC66
Subsystem of AGORA2 Streptococcus sanguinis VMC66, a genome-scale metabolic model of Streptococcus sanguinis VMC66, version 2.01. It holds 21 reactions and 30 genes.

- N,N-diacetylchitobiose + Water ⇌ 2 N-acetyl-D-glucosamine in the cytosol. Hexosaminidase (EC 3.2.1.52), encoded by HMPREF9398_RS04690 or HMPREF9398_RS04340 or WP_002895614.1.
- N-acetyl-D-glucosamine + ATP → N-acetyl-D-glucosamine 6-phosphate(2-) + ADP + proton in the cytosol. N-Acetylglucosamine Kinase (EC 2.7.1.59), no gene assigned.
- N-acetyl-D-glucosamine 6-phosphate(2-) ⇌ N-Acetyl-D-glucosamine 1-phosphate in the cytosol. Phosphoacetylglucosamine Mutase (EC 5.4.2.3), encoded by HMPREF9398_RS05210 or WP_002895396.1 or WP_032914150.1.
- N-Acetyl-D-glucosamine 1-phosphate + proton + UTP → Diphosphate + UDP-N-acetyl-alpha-D-glucosamine(2-) in the cytosol. UDP-N-Acetylglucosamine Diphosphorylase (EC 2.7.7.23), encoded by 888825.3.100_5_4.peg.
- UDP-N-acetyl-alpha-D-glucosamine(2-) ⇌ UDP-N-acetyl-D-mannosamine in the cytosol. UDP-N-acetylglucosamine 2-epimerase (EC 5.1.3.14), encoded by HMPREF9398_RS00340 or WP_002896780.1.
- UDP-N-acetyl-D-mannosamine + Undecaprenyl diphospho N-acetyl-glucosamine ⇌ N-Acetyl-beta-D-mannosaminyl-1,4-N-acetyl-D- glucosaminyldiphosphoundecaprenol + proton + UDP in the cytosol. beta-1,4-N-acetylmannosaminyltransferase (EC 2.4.1.187), no gene assigned.
- Water + UDP-N-acetyl-alpha-D-glucosamine(2-) ⇌ N-acetyl-D-mannosamine + proton + UDP in the cytosol. UDP-N-acetyl-D-glucosamine 2-epimerase (Hydrolysis) (EC 3.2.1.183, 5.1.3.14, 5.1.3.7), encoded by HMPREF9398_RS00340 or WP_002896780.1.
- N-acetyl-D-mannosamine + Water + Phosphoenolpyruvate → N-acetylneuraminate + hydrogenphosphate in the cytosol. N-acetylneuraminate synthase (EC 2.5.1.56, 4.1.3.19), encoded by WP_002895046.1.
- N-acetylneuraminate → N-acetyl-D-mannosamine + Pyruvate in the cytosol. N-Acetylneuraminate lyase (EC 4.1.3.3), encoded by (HMPREF9398_RS08015 or WP_002894436.1) or (HMPREF9398_RS08015 or WP_002894436.1).
- N-acetyl-D-mannosamine + ATP → N-acetyl-D-mannosamine 6-phosphate(2-) + ADP + proton in the cytosol. N-Acetyl-D-Mannosamine Kinase (EC 2.7.1.60), encoded by HMPREF9398_RS08010.
- N-acetyl-D-mannosamine 6-phosphate(2-) + Water + Phosphoenolpyruvate → N-Acetylneuraminate 9-phosphate + hydrogenphosphate in the cytosol. N-Acetylneuraminate 9-Phosphate Pyruvate-Lyase (Pyruvate-Phosphorylating) (EC 2.5.1.57), encoded by WP_002895046.1.
- N-acetyl-D-mannosamine 6-phosphate(2-) ⇌ N-acetyl-D-glucosamine 6-phosphate(2-) in the cytosol. N-acetylmannosamine 6-phosphate epimerase (EC 5.1.3.9), encoded by WP_002894429.1 or HMPREF9398_RS08050.
- N-acetyl-D-glucosamine 6-phosphate(2-) + Water → Acetate + D-Glucosamine 6-phosphate in the cytosol. N-Acetylglucosamine-6-Phosphate Deacetylase (EC 3.5.1.25), encoded by HMPREF9398_RS10715 or WP_032913965.1.
- D-Glucosamine 6-phosphate + Water → D-Fructose 6-phosphate + Ammonium in the cytosol. Glucosamine-6-Phosphate Deaminase (EC 3.5.99.6), encoded by WP_002896064.1 or HMPREF9398_RS02865.
- D-Fructose 6-phosphate + L-glutamine → D-Glucosamine 6-phosphate + L-glutamate in the cytosol. Glutamine-Fructose-6-Phosphate Transaminase (EC 2.6.1.16), encoded by 888825.3.1698.peg.
- N-acetylneuraminate + CTP → CMP-N-acetyl-beta-neuraminate(2-) + Diphosphate in the cytosol. CMP Sialic Acid Synthase (EC 2.7.7.43), encoded by HMPREF9398_RS01270.
- Acetyl-CoA + N-acetylneuraminate ⇌ N-Acetyl-4-O-acetylneuraminate + Coenzyme A in the cytosol. Acetyl-CoA:N-acetylneuraminate 4-O-acetyltransferase, encoded by WP_002895195.1.
- UDP-N-acetyl-alpha-D-glucosamine(2-) ⇌ UDP-N-acetyl-D-galactosamine(2-) in the cytosol. UDP-N-Acetylglucosamine 4-Epimerase (EC 5.1.3.7), encoded by HMPREF9398_RS04075 or HMPREF9398_RS09220.
- Phosphoenolpyruvate + UDP-N-acetyl-alpha-D-glucosamine(2-) ⇌ hydrogenphosphate + UDP-N-acetyl-3-O-(1-carboxyvinyl)-D-glucosamine in the cytosol. UDP-N-acetylglucosamine 1-carboxyvinyltransferase (EC 2.5.1.7), encoded by HMPREF9398_RS03110 or HMPREF9398_RS06250 or WP_002895989.1 or WP_002895048.1.
- CDPglucose → CDP-4-dehydro-6-deoxy-D-glucose + Water in the cytosol. CDPglucose 4,6-hydro-lyase (EC 4.2.1.45), encoded by WP_002896499.1 or HMPREF9398_RS01465.
- UDP-glucosamine ⇌ UDP-galactosamine in the cytosol. UDPglucosamine 4-epimerase, encoded by HMPREF9398_RS04075 or HMPREF9398_RS09220.

Genes: HMPREF9398_RS05210, WP_002895396.1, WP_032914150.1, WP_002895046.1, HMPREF9398_RS08015, WP_002894436.1, HMPREF9398_RS10715, WP_032913965.1, HMPREF9398_RS04690, HMPREF9398_RS04340, WP_002895614.1, WP_002894429.1, HMPREF9398_RS08050, HMPREF9398_RS08010, WP_002896499.1, HMPREF9398_RS01465, HMPREF9398_RS01270, HMPREF9398_RS04075, HMPREF9398_RS09220, WP_002896064.1, HMPREF9398_RS02865, 888825.3.1698.peg, WP_002895195.1, HMPREF9398_RS00340, WP_002896780.1, HMPREF9398_RS03110, HMPREF9398_RS06250, WP_002895989.1, WP_002895048.1, 888825.3.100_5_4.peg